Glycine, serine and threonine metabolism - Rickettsia rickettsii Arizona
KEGG pathway rra00260
Organism: Rickettsia rickettsii Arizona (Prokaryotes > Bacteria > Alphaproteobacteria > Rickettsia)
Derived from the reference map by orthology, which does not show that the pathway is active here.
Class: Metabolism > Amino acid metabolism

Reactions
* L-Aspartate => 4-Phospho-L-aspartate. ATP + L-Aspartate <=> ADP + 4-Phospho-L-aspartate (R00480, EC 2.7.2.4). Catalysed by aspartate kinase: RPO_06455.
* 4-Phospho-L-aspartate => L-Aspartate 4-semialdehyde. L-Aspartate 4-semialdehyde + Orthophosphate + NADP+ <=> 4-Phospho-L-aspartate + NADPH + H+ (R02291, EC 1.2.1.11). Catalysed by aspartate-semialdehyde dehydrogenase: RPO_02420.
* Glycine <=> L-Serine. 5,10-Methylenetetrahydrofolate + Glycine + H2O <=> Tetrahydrofolate + L-Serine (R00945, EC 2.1.2.1). Catalysed by glycine hydroxymethyltransferase: glyA (RPO_06365).
* Dihydrolipoylprotein => Lipoylprotein. Dihydrolipoylprotein + NAD+ <=> Lipoylprotein + NADH + H+ (R03815, EC 1.8.1.4). Catalysed by dihydrolipoyl dehydrogenase: RPO_04325, RPO_06830.
* Glycine => 5-Aminolevulinate. Succinyl-CoA + Glycine <=> 5-Aminolevulinate + CoA + CO2 (R00830, EC 2.3.1.37). Catalysed by 5-aminolevulinate synthase: RPO_07200.
* L-Serine => Phosphatidylserine. CDP-diacylglycerol + L-Serine <=> CMP + Phosphatidylserine (R01800, EC 2.7.8.8). Catalysed by CDP-diacylglycerol---serine O-phosphatidyltransferase: RPO_01845.
